One subsystem of AGORA2 Salmonella enterica subsp enterica serovar Dublin str 3246, a genome-scale metabolic model of Salmonella enterica subsp enterica serovar Dublin str 3246, version 2.01: 189 reactions and 25 genes (part 1 of 2).

1. 14-methyl-hexa-decanoyl-ACP[acyl-carrier-protein] transferase, EC 2.3.1.180
   14-methyl-hexa-decanoyl-ACP + CoA ⇌ acyl carrier protein + fa12coa,Anteiso-C17:0 CoA Anteisoheptadecanoyl-CoA  (cytosol)
   Genes: SD3246_RS16985

2. 2-methylbutanoyl-CoA[acyl-carrier-protein] transferase, EC 2.3.1.180
   2-methylbutanoyl-CoA(4-) + acyl carrier protein ⇌ 2-methylbutanoyl-ACP,2-methylbutyryl-ACP + CoA  (cytosol)
   Genes: SD3246_RS16985

3. 12-methyl-tetra-decanoyl-ACP[acyl-carrier-protein] transferase, EC 2.3.1.180
   12-methyl-tetra-decanoyl-ACP + CoA ⇌ acyl carrier protein + fa4coa,Anteiso-C15:0 CoA Anteisopentadecanoyl-CoA  (cytosol)
   Genes: SD3246_RS16985

4. 2-methylpropionyl-CoA[acyl-carrier-protein] transferase, EC 2.3.1.180
   acyl carrier protein + isobutyryl-CoA(4-) ⇌ 2-methylpropionyl-ACP,isobutyryl-ACP + CoA  (cytosol)
   Genes: SD3246_RS16985

5. 14-methyl-pentadecanoyl-ACP[acyl-carrier-protein] transferase, EC 2.3.1.180
   14-methyl-pentadecanoyl-ACP + CoA ⇌ acyl carrier protein + fa6coa,Iso-C16:0 CoA Isohexadecanoyl-CoA  (cytosol)
   Genes: SD3246_RS16985

6. 15-methyl-hexa-decanoyl-ACP[acyl-carrier-protein] transferase, EC 2.3.1.180
   15-methyl-hexa-decanoyl-ACP + CoA ⇌ acyl carrier protein + fa11coa, Iso-C17:0 CoA Isoheptadecanoyl-CoA  (cytosol)
   Genes: SD3246_RS16985

7. 13-methyl-tetra-decanoyl-ACP[acyl-carrier-protein] transferase, EC 2.3.1.180
   13-methyl-tetra-decanoyl-ACP + CoA ⇌ acyl carrier protein + fa3coa,Iso-C15:0 CoA Isopentadecanoyl-CoA  (cytosol)
   Genes: SD3246_RS16985

8. 12-methyl-tridecanoyl-ACP[acyl-carrier-protein] transferase, EC 2.3.1.180
   12-methyl-tridecanoyl-ACP + CoA ⇌ acyl carrier protein + fa1coa,Iso-C14:0 CoA Isotetradecanoyl-CoA  (cytosol)
   Genes: SD3246_RS16985

9. 3-methylbutanoyl-CoA[acyl-carrier-protein] transferase, EC 2.3.1.180
   acyl carrier protein + Isovaleryl-CoA ⇌ 3-methylbutanoyl-ACP,isovaleryl-ACP + CoA  (cytosol)
   Genes: SD3246_RS16985

10. hexadecanoyl-ACP[acyl-carrier-protein] transferase, EC 2.3.1.180
   CoA + Palmitoyl-ACP (n-C16:0ACP) ⇌ acyl carrier protein + Palmitoyl-CoA (n-C16:0CoA)  (cytosol)
   Genes: SD3246_RS16985

11. stearyl-ACP[acyl-carrier-protein] transferase, EC 2.3.1.180
   CoA + Octadecanoyl-ACP (n-C18:0ACP) ⇌ acyl carrier protein + Stearoyl-CoA (n-C18:0CoA)  (cytosol)
   Genes: SD3246_RS16985

12. tetradecanoyl-ACP[acyl-carrier-protein] transferase, EC 2.3.1.180
   CoA + Myristoyl-ACP (n-C14:0ACP) ⇌ acyl carrier protein + Tetradecanoyl-CoA (n-C14:0CoA)  (cytosol)
   Genes: SD3246_RS16985

13. myristoyl-1-acylglycerol-3-phosphate O-acyltransferase, EC 2.3.1.51
   1-tetradecanoyl-sn-glycerol 3-phosphate + Tetradecanoyl-CoA (n-C14:0CoA) → CoA + 1,2-ditetradecanoyl-sn-glycerol 3-phosphate  (cytosol)
   Genes: SD3246_RS22685

14. CDP-diacylglycerol synthetase (n-C14:0), EC 2.7.7.41
   CTP + H+ + 1,2-ditetradecanoyl-sn-glycerol 3-phosphate → CDP-1,2-ditetradecanoylglycerol + Diphosphate  (cytosol)
   Genes: SD3246_RS08895

15. CDP-Diacylglycerol pyrophostatase (n-C14:0), EC 3.6.1.26
   CDP-1,2-ditetradecanoylglycerol + H2O → CMP + 2 H+ + 1,2-ditetradecanoyl-sn-glycerol 3-phosphate  (cytosol)
   Genes: SD3246_RS26745

16. Phosphatidylglycerol synthase (n-C14:0), EC 2.7.8.5
   CDP-1,2-ditetradecanoylglycerol + Glycerol 3-phosphate → CMP + H+ + Phosphatidylglycerophosphate (ditetradecanoyl, n-C14:0)  (cytosol)
   Genes: SD3246_RS13385

17. phosphatidylglycerol phosphate phosphatase (n-C14:0), EC 3.1.3.27
   H2O + Phosphatidylglycerophosphate (ditetradecanoyl, n-C14:0) → Phosphatidylglycerol (ditetradecanoyl, n-C14:0) + phosphate  (cytosol)
   Genes: SD3246_RS09785 or SD3246_RS14650

18. myristoyl-cardiolipin synthase, EC 2.7.8.-
   2 Phosphatidylglycerol (ditetradecanoyl, n-C14:0) ⇌ cardiolipin (tetratetradecanoyl, n-C14:0) + Glycerol  (cytosol)
   Genes: SD3246_RS14510 or SD3246_RS11740

19. palmitoyl-cardiolipin synthase, EC 2.7.8.-
   2 Phosphatidylglycerol (dihexadecanoyl, n-C16:0) ⇌ cardiolipin (tetrahexadecanoyl, n-C16:0) + Glycerol  (cytosol)
   Genes: SD3246_RS11740 or SD3246_RS14510

20. stearoyl-cardiolipin synthase, EC 2.7.8.-
   2 Phosphatidylglycerol (dioctadecanoyl, n-C18:0) ⇌ cardiolipin (tetraoctadecanoyl, n-C18:0) + Glycerol  (cytosol)
   Genes: SD3246_RS11740 or SD3246_RS14510

21. anteisopentadecanoyl-cardiolipin synthase, EC 2.7.8.-
   2 Phosphatidylglycerol (12-methyl-tetradecanoyl, anteiso-C15) ⇌ cardiolipin (12-methyl-tetradecanoyl, anteiso-C15) + Glycerol  (cytosol)
   Genes: SD3246_RS14510 or SD3246_RS11740

22. anteisoheptadecanoyl-cardiolipin synthase, EC 2.7.8.-
   2 Phosphatidylglycerol (14-methyl-hexadecanoyl, anteiso-C17) ⇌ cardiolipin (14-methyl-hexadecanoyl, anteiso-C17) + Glycerol  (cytosol)
   Genes: SD3246_RS14510 or SD3246_RS11740

23. isotetradecanoyl-cardiolipin synthase, EC 2.7.8.-
   2 Phosphatidylglycerol (12-methyltridecanoyl, iso-C14) ⇌ cardiolipin (12-methyl-tridecanoyl, iso-C14) + Glycerol  (cytosol)
   Genes: SD3246_RS11740 or SD3246_RS14510

24. isopentadecanoyl-cardiolipin synthase, EC 2.7.8.-
   2 Phosphatidylglycerol (13-methyltetradecanoyl, iso-C15) ⇌ cardiolipin (13-methyl-tetradecanoyl, iso-C15) + Glycerol  (cytosol)
   Genes: SD3246_RS14510 or SD3246_RS11740

25. isohexadecanoyl-cardiolipin synthase, EC 2.7.8.-
   2 Phosphatidylglycerol (14-methylpentadecanoyl, iso-C16) ⇌ cardiolipin (14-methyl-pentadecanoyl, iso-C16) + Glycerol  (cytosol)
   Genes: SD3246_RS11740 or SD3246_RS14510

26. isoheptadecanoyl-cardiolipin synthase, EC 2.7.8.-
   2 Phosphatidylglycerol (15-methyl-hexadecanoyl, iso-C17) ⇌ cardiolipin (15-methyl-hexadecanoyl, iso-C17) + Glycerol  (cytosol)
   Genes: SD3246_RS11740 or SD3246_RS14510

27. Glycerol dehydrogenase, EC 1.1.1.6
   Glycerol + NAD+ → glycerone + H+ + NADH  (cytosol)
   Genes: SD3246_RS24330 or SD3246_RS26960

28. Glycerol Kinase, EC 2.7.1.30
   ATP + Glycerol → ADP + Glycerol 3-phosphate + H+  (cytosol)
   Genes: SD3246_RS26840

29. glycerol-3-phosphate acyltransferase (C12:0), EC 2.3.1.15
   Dodecanoyl-ACP (n-C12:0ACP) + Glycerol 3-phosphate → 1-acyl-sn-glycerol 3-phosphate(2-) + acyl carrier protein  (cytosol)
   Genes: SD3246_RS27470 or (SD3246_RS22855 and SD3246_RS06315)

30. 1-tetradecanoyl-sn-glycerol 3-phosphate O-acyltransferase (n-C12:0), EC 2.3.1.51
   1-acyl-sn-glycerol 3-phosphate(2-) + Dodecanoyl-ACP (n-C12:0ACP) → acyl carrier protein + 1,2-didodecanoyl-sn-glycerol 3-phosphate  (cytosol)
   Genes: SD3246_RS22685

31. CDP-diacylglycerol synthetase (n-C12:0), EC 2.7.7.41
   CTP + H+ + 1,2-didodecanoyl-sn-glycerol 3-phosphate → CDP-1,2-didodecanoylglycerol + Diphosphate  (cytosol)
   Genes: SD3246_RS08895

32. CDP-Diacylglycerol pyrophostatase (n-C12:0), EC 3.6.1.26
   CDP-1,2-didodecanoylglycerol + H2O → CMP + 2 H+ + 1,2-didodecanoyl-sn-glycerol 3-phosphate  (cytosol)
   Genes: SD3246_RS26745

33. Phosphatidylglycerol synthase (n-C12:0), EC 2.7.8.5
   CDP-1,2-didodecanoylglycerol + Glycerol 3-phosphate → CMP + H+ + Phosphatidylglycerophosphate (didodecanoyl, n-C12:0)  (cytosol)
   Genes: SD3246_RS13385

34. phosphatidylglycerol phosphate phosphatase (n-C14:0), EC 3.1.3.27
   H2O + Phosphatidylglycerophosphate (didodecanoyl, n-C12:0) → Phosphatidylglycerol (didodecanoyl, n-C12:0) + phosphate  (cytosol)
   Genes: SD3246_RS09785 or SD3246_RS14650

35. Phosphatidylserine syntase (n-C12:0), EC 2.7.8.8
   CDP-1,2-didodecanoylglycerol + L-serine → CMP + H+ + phosphatidylserine (didodecanoyl, n-C12:0)  (cytosol)
   Genes: SD3246_RS20350

36. Phosphatidylserine decarboxylase (n-C12:0), EC 4.1.1.65
   H+ + phosphatidylserine (didodecanoyl, n-C12:0) → CO2 + phosphatidylethanolamine (didodecanoyl, n-C12:0)  (cytosol)
   Genes: SD3246_RS27970

37. Lysophospholipase L1 (2-acylglycerophosphotidate, n-C12:0), EC 3.1.1.5
   1-acyl-sn-glycerol 3-phosphate(2-) + H2O → laurate + Glycerol 3-phosphate + H+  (cytosol)
   Genes: SD3246_RS26260

38. glycerol-3-phosphate acyltransferase (C14:0), EC 2.3.1.15
   Glycerol 3-phosphate + Myristoyl-ACP (n-C14:0ACP) → 1-tetradecanoyl-sn-glycerol 3-phosphate + acyl carrier protein  (cytosol)
   Genes: SD3246_RS27470 or (SD3246_RS06315 and SD3246_RS22855)

39. 1-tetradecanoyl-sn-glycerol 3-phosphate O-acyltransferase (n-C14:0), EC 2.3.1.51
   1-tetradecanoyl-sn-glycerol 3-phosphate + Myristoyl-ACP (n-C14:0ACP) → acyl carrier protein + 1,2-ditetradecanoyl-sn-glycerol 3-phosphate  (cytosol)
   Genes: SD3246_RS22685

40. Lysophospholipase L1 (2-acylglycerophosphotidate, n-C14:0), EC 3.1.1.5
   1-tetradecanoyl-sn-glycerol 3-phosphate + H2O → Glycerol 3-phosphate + H+ + tetradecanoate (n-C14:0)  (cytosol)
   Genes: SD3246_RS26260

41. glycerol-3-phosphate acyltransferase (C14:1), EC 2.3.1.15
   Glycerol 3-phosphate + cis-tetradec-7-enoyl-[acyl-carrier protein] (n-C14:1) → 1-tetradec-7-enoyl-sn-glycerol 3-phosphate + acyl carrier protein  (cytosol)
   Genes: SD3246_RS27470 or (SD3246_RS22855 and SD3246_RS06315)

42. 1-tetradec-7-enoyl-sn-glycerol 3-phosphate O-acyltransferase (n-C14:1), EC 2.3.1.51
   1-tetradec-7-enoyl-sn-glycerol 3-phosphate + cis-tetradec-7-enoyl-[acyl-carrier protein] (n-C14:1) → acyl carrier protein + 1,2-ditetradec-7-enoyl-sn-glycerol 3-phosphate  (cytosol)
   Genes: SD3246_RS22685

43. CDP-diacylglycerol synthetase (n-C14:1), EC 2.7.7.41
   CTP + H+ + 1,2-ditetradec-7-enoyl-sn-glycerol 3-phosphate → CDP-1,2-ditetradec-7-enoylglycerol + Diphosphate  (cytosol)
   Genes: SD3246_RS08895

44. CDP-Diacylglycerol pyrophostatase (n-C14:1), EC 3.6.1.26
   CDP-1,2-ditetradec-7-enoylglycerol + H2O → CMP + 2 H+ + 1,2-ditetradec-7-enoyl-sn-glycerol 3-phosphate  (cytosol)
   Genes: SD3246_RS26745

45. Phosphatidylglycerol synthase (n-C14:1), EC 2.7.8.5
   CDP-1,2-ditetradec-7-enoylglycerol + Glycerol 3-phosphate → CMP + H+ + Phosphatidylglycerophosphate (ditetradec-7-enoyl, n-C14:1)  (cytosol)
   Genes: SD3246_RS13385

46. phosphatidylglycerol phosphate phosphatase (n-C14:1), EC 3.1.3.27
   H2O + Phosphatidylglycerophosphate (ditetradec-7-enoyl, n-C14:1) → Phosphatidylglycerol (ditetradec-7-enoyl, n-C14:1) + phosphate  (cytosol)
   Genes: SD3246_RS09785 or SD3246_RS14650

47. Phosphatidylserine syntase (n-C14:1), EC 2.7.8.8
   CDP-1,2-ditetradec-7-enoylglycerol + L-serine → CMP + H+ + phosphatidylserine (ditetradec-7-enoyl, n-C14:1)  (cytosol)
   Genes: SD3246_RS20350

48. Phosphatidylserine decarboxylase (n-C14:1), EC 4.1.1.65
   H+ + phosphatidylserine (ditetradec-7-enoyl, n-C14:1) → CO2 + phosphatidylethanolamine (ditetradec-7-enoyl, n-C14:1)  (cytosol)
   Genes: SD3246_RS27970

49. Lysophospholipase L1 (2-acylglycerophosphotidate, n-C14:1), EC 3.1.1.5
   1-tetradec-7-enoyl-sn-glycerol 3-phosphate + H2O → Glycerol 3-phosphate + H+ + tetradecenoate (n-C14:1)  (cytosol)
   Genes: SD3246_RS26260

50. glycerol-3-phosphate acyltransferase (C16:0), EC 2.3.1.15
   Glycerol 3-phosphate + Palmitoyl-ACP (n-C16:0ACP) → 1-hexadecanoyl-sn-glycerol 3-phosphate + acyl carrier protein  (cytosol)
   Genes: SD3246_RS27470 or (SD3246_RS22855 and SD3246_RS06315)

51. palmitoyl-1-acylglycerol-3-phosphate O-acyltransferase, EC 2.3.1.51
   1-hexadecanoyl-sn-glycerol 3-phosphate + Palmitoyl-CoA (n-C16:0CoA) → CoA + 1,2-dihexadecanoyl-sn-glycerol 3-phosphate  (cytosol)
   Genes: SD3246_RS22685

52. CDP-diacylglycerol synthetase (n-C16:0), EC 2.7.7.41
   CTP + H+ + 1,2-dihexadecanoyl-sn-glycerol 3-phosphate → CDP-1,2-dihexadecanoylglycerol + Diphosphate  (cytosol)
   Genes: SD3246_RS08895

53. CDP-Diacylglycerol pyrophostatase (n-C16:0), EC 3.6.1.26
   CDP-1,2-dihexadecanoylglycerol + H2O → CMP + 2 H+ + 1,2-dihexadecanoyl-sn-glycerol 3-phosphate  (cytosol)
   Genes: SD3246_RS26745

54. Phosphatidylglycerol synthase (n-C16:0), EC 2.7.8.5
   CDP-1,2-dihexadecanoylglycerol + Glycerol 3-phosphate → CMP + H+ + Phosphatidylglycerophosphate (dihexadecanoyl, n-C16:0)  (cytosol)
   Genes: SD3246_RS13385

55. phosphatidylglycerol phosphate phosphatase (n-C16:0), EC 3.1.3.27
   H2O + Phosphatidylglycerophosphate (dihexadecanoyl, n-C16:0) → Phosphatidylglycerol (dihexadecanoyl, n-C16:0) + phosphate  (cytosol)
   Genes: SD3246_RS09785 or SD3246_RS14650

56. Phosphatidylserine syntase (n-C16:0), EC 2.7.8.8
   CDP-1,2-dihexadecanoylglycerol + L-serine → CMP + H+ + phosphatidylserine (dihexadecanoyl, n-C16:0)  (cytosol)
   Genes: SD3246_RS20350

57. Phosphatidylserine decarboxylase (n-C16:0), EC 4.1.1.65
   H+ + phosphatidylserine (dihexadecanoyl, n-C16:0) → CO2 + phosphatidylethanolamine (dihexadecanoyl, n-C16:0)  (cytosol)
   Genes: SD3246_RS27970

58. 1-hexadecanoyl-sn-glycerol 3-phosphate O-acyltransferase (n-C16:0), EC 2.3.1.51
   1-hexadecanoyl-sn-glycerol 3-phosphate + Palmitoyl-ACP (n-C16:0ACP) → acyl carrier protein + 1,2-dihexadecanoyl-sn-glycerol 3-phosphate  (cytosol)
   Genes: SD3246_RS22685

59. Lysophospholipase L1 (2-acylglycerophosphotidate, n-C16:0), EC 3.1.1.5
   1-hexadecanoyl-sn-glycerol 3-phosphate + H2O → Glycerol 3-phosphate + H+ + Hexadecanoate (n-C16:0)  (cytosol)
   Genes: SD3246_RS26260

60. glycerol-3-phosphate acyltransferase (C16:1), EC 2.3.1.15
   Glycerol 3-phosphate + cis-hexadec-9-enoyl-[acyl-carrier protein] (n-C16:1) → 1-hexadec-9-enoyl-sn-glycerol 3-phosphate + acyl carrier protein  (cytosol)
   Genes: SD3246_RS27470 or (SD3246_RS22855 and SD3246_RS06315)

61. 1-hexadec-7-enoyl-sn-glycerol 3-phosphate O-acyltransferase (n-C16:1), EC 2.3.1.51
   1-hexadec-9-enoyl-sn-glycerol 3-phosphate + cis-hexadec-9-enoyl-[acyl-carrier protein] (n-C16:1) → acyl carrier protein + 1,2-dihexadec-9-enoyl-sn-glycerol 3-phosphate  (cytosol)
   Genes: SD3246_RS22685

62. CDP-diacylglycerol synthetase (n-C16:1), EC 2.7.7.41
   CTP + H+ + 1,2-dihexadec-9-enoyl-sn-glycerol 3-phosphate → CDP-1,2-dihexadec-9-enoylglycerol + Diphosphate  (cytosol)
   Genes: SD3246_RS08895

63. CDP-Diacylglycerol pyrophostatase (n-C16:1), EC 3.6.1.26
   CDP-1,2-dihexadec-9-enoylglycerol + H2O → CMP + 2 H+ + 1,2-dihexadec-9-enoyl-sn-glycerol 3-phosphate  (cytosol)
   Genes: SD3246_RS26745

64. Phosphatidylglycerol synthase (n-C16:1), EC 2.7.8.5
   CDP-1,2-dihexadec-9-enoylglycerol + Glycerol 3-phosphate → CMP + H+ + Phosphatidylglycerophosphate (dihexadec-9-enoyl, n-C16:1)  (cytosol)
   Genes: SD3246_RS13385

65. phosphatidylglycerol phosphate phosphatase (n-C16:1), EC 3.1.3.27
   H2O + Phosphatidylglycerophosphate (dihexadec-9-enoyl, n-C16:1) → Phosphatidylglycerol (dihexadec-9-enoyl, n-C16:1) + phosphate  (cytosol)
   Genes: SD3246_RS09785 or SD3246_RS14650

66. Phosphatidylserine syntase (n-C16:1), EC 2.7.8.8
   CDP-1,2-dihexadec-9-enoylglycerol + L-serine → CMP + H+ + phosphatidylserine (dihexadec-9-enoyl, n-C16:1)  (cytosol)
   Genes: SD3246_RS20350

67. Phosphatidylserine decarboxylase (n-C16:1), EC 4.1.1.65
   H+ + phosphatidylserine (dihexadec-9-enoyl, n-C16:1) → CO2 + phosphatidylethanolamine (dihexadec-9enoyl, n-C16:1)  (cytosol)
   Genes: SD3246_RS27970

68. Lysophospholipase L1 (2-acylglycerophosphotidate, n-C16:1), EC 3.1.1.5
   1-hexadec-9-enoyl-sn-glycerol 3-phosphate + H2O → Glycerol 3-phosphate + H+ + Hexadecenoate (n-C16:1)  (cytosol)
   Genes: SD3246_RS26260

69. glycerol-3-phosphate acyltransferase (C18:0), EC 2.3.1.15
   Glycerol 3-phosphate + Octadecanoyl-ACP (n-C18:0ACP) → 1-octadecanoyl-sn-glycerol 3-phosphate + acyl carrier protein  (cytosol)
   Genes: SD3246_RS27470 or (SD3246_RS06315 and SD3246_RS22855)

70. stearoyl-1-acylglycerol-3-phosphate O-acyltransferase, EC 2.3.1.51
   1-octadecanoyl-sn-glycerol 3-phosphate + Stearoyl-CoA (n-C18:0CoA) → CoA + 1,2-dioctadecanoyl-sn-glycerol 3-phosphate  (cytosol)
   Genes: SD3246_RS22685

71. CDP-diacylglycerol synthetase (n-C18:0), EC 2.7.7.41
   CTP + H+ + 1,2-dioctadecanoyl-sn-glycerol 3-phosphate → CDP-1,2-dioctadecanoylglycerol + Diphosphate  (cytosol)
   Genes: SD3246_RS08895

72. CDP-Diacylglycerol pyrophostatase (n-C18:0), EC 3.6.1.26
   CDP-1,2-dioctadecanoylglycerol + H2O → CMP + 2 H+ + 1,2-dioctadecanoyl-sn-glycerol 3-phosphate  (cytosol)
   Genes: SD3246_RS26745

73. Phosphatidylglycerol synthase (n-C18:0), EC 2.7.8.5
   CDP-1,2-dioctadecanoylglycerol + Glycerol 3-phosphate → CMP + H+ + Phosphatidylglycerophosphate (dioctadecanoyl, n-C18:0)  (cytosol)
   Genes: SD3246_RS13385

74. phosphatidylglycerol phosphate phosphatase (n-C18:0), EC 3.1.3.27
   H2O + Phosphatidylglycerophosphate (dioctadecanoyl, n-C18:0) → Phosphatidylglycerol (dioctadecanoyl, n-C18:0) + phosphate  (cytosol)
   Genes: SD3246_RS09785 or SD3246_RS14650

75. Phosphatidylserine syntase (n-C18:0), EC 2.7.8.8
   CDP-1,2-dioctadecanoylglycerol + L-serine → CMP + H+ + phosphatidylserine (dioctadecanoyl, n-C18:0)  (cytosol)
   Genes: SD3246_RS20350

76. Phosphatidylserine decarboxylase (n-C18:0), EC 4.1.1.65
   H+ + phosphatidylserine (dioctadecanoyl, n-C18:0) → CO2 + phosphatidylethanolamine (dioctadecanoyl, n-C18:0)  (cytosol)
   Genes: SD3246_RS27970

77. 1-octadecanoyl-sn-glycerol 3-phosphate O-acyltransferase (n-C18:0), EC 2.3.1.51
   1-octadecanoyl-sn-glycerol 3-phosphate + Octadecanoyl-ACP (n-C18:0ACP) → acyl carrier protein + 1,2-dioctadecanoyl-sn-glycerol 3-phosphate  (cytosol)
   Genes: SD3246_RS22685

78. Lysophospholipase L1 (2-acylglycerophosphotidate, n-C18:0), EC 3.1.1.5
   1-octadecanoyl-sn-glycerol 3-phosphate + H2O → Glycerol 3-phosphate + H+ + octadecanoate (n-C18:0)  (cytosol)
   Genes: SD3246_RS26260

79. glycerol-3-phosphate acyltransferase (C18:1), EC 2.3.1.15
   Glycerol 3-phosphate + cis-octadec-11-enoyl-[acyl-carrier protein] (n-C18:1) → 1-octadec-11-enoyl-sn-glycerol 3-phosphate + acyl carrier protein  (cytosol)
   Genes: SD3246_RS27470 or (SD3246_RS22855 and SD3246_RS06315)

80. 1-octadec-7-enoyl-sn-glycerol 3-phosphate O-acyltransferase (n-C18:1), EC 2.3.1.51
   1-octadec-11-enoyl-sn-glycerol 3-phosphate + cis-octadec-11-enoyl-[acyl-carrier protein] (n-C18:1) → acyl carrier protein + 1,2-dioctadec-11-enoyl-sn-glycerol 3-phosphate  (cytosol)
   Genes: SD3246_RS22685

81. CDP-diacylglycerol synthetase (n-C18:1), EC 2.7.7.41
   CTP + H+ + 1,2-dioctadec-11-enoyl-sn-glycerol 3-phosphate → CDP-1,2-dioctadec-11-enoylglycerol + Diphosphate  (cytosol)
   Genes: SD3246_RS08895

82. CDP-Diacylglycerol pyrophostatase (n-C18:1), EC 3.6.1.26
   CDP-1,2-dioctadec-11-enoylglycerol + H2O → CMP + 2 H+ + 1,2-dioctadec-11-enoyl-sn-glycerol 3-phosphate  (cytosol)
   Genes: SD3246_RS26745

83. Phosphatidylglycerol synthase (n-C18:1), EC 2.7.8.5
   CDP-1,2-dioctadec-11-enoylglycerol + Glycerol 3-phosphate → CMP + H+ + Phosphatidylglycerophosphate (dioctadec-11-enoyl, n-C18:1)  (cytosol)
   Genes: SD3246_RS13385

84. phosphatidylglycerol phosphate phosphatase (n-C18:1), EC 3.1.3.27
   H2O + Phosphatidylglycerophosphate (dioctadec-11-enoyl, n-C18:1) → Phosphatidylglycerol (dioctadec-11-enoyl, n-C18:1) + phosphate  (cytosol)
   Genes: SD3246_RS09785 or SD3246_RS14650

85. Phosphatidylserine syntase (n-C18:1), EC 2.7.8.8
   CDP-1,2-dioctadec-11-enoylglycerol + L-serine → CMP + H+ + phosphatidylserine (dioctadec-11-enoyl, n-C18:1)  (cytosol)
   Genes: SD3246_RS20350

86. Phosphatidylserine decarboxylase (n-C18:1), EC 4.1.1.65
   H+ + phosphatidylserine (dioctadec-11-enoyl, n-C18:1) → CO2 + phosphatidylethanolamine (dioctadec-11-enoyl, n-C18:1)  (cytosol)
   Genes: SD3246_RS27970

87. Lysophospholipase L1 (2-acylglycerophosphotidate, n-C18:1), EC 3.1.1.5
   1-octadec-11-enoyl-sn-glycerol 3-phosphate + H2O → Glycerol 3-phosphate + H+ + octadecenoate (n-C18:1)  (cytosol)
   Genes: SD3246_RS26260

88. anteisopentadecanoyl-glycerol-3-phosphate O-acyltransferase, EC 2.3.1.15
   fa4coa,Anteiso-C15:0 CoA Anteisopentadecanoyl-CoA + Glycerol 3-phosphate + H+ → 1-anteisopentadecanoyl-sn-glycerol 3-phosphate (12-methyl-tetradecanoyl, anteiso-C15) + CoA  (cytosol)
   Genes: SD3246_RS27470 or (SD3246_RS22855 and SD3246_RS06315)

89. anteisopentadecanoyl-1-acylglycerol-3-phosphate O-acyltransferase, EC 2.3.1.51
   1-anteisopentadecanoyl-sn-glycerol 3-phosphate (12-methyl-tetradecanoyl, anteiso-C15) + fa4coa,Anteiso-C15:0 CoA Anteisopentadecanoyl-CoA → CoA + H+ + 1,2-dianteisopentadecanoyl-sn-glycerol 3-phosphate (12-methyl-tetradecanoyl, anteiso-C15)  (cytosol)
   Genes: SD3246_RS22685

90. anteisopentadecanoyl-phosphatidate cytidylyltransferase, EC 2.7.7.41
   CTP + H+ + 1,2-dianteisopentadecanoyl-sn-glycerol 3-phosphate (12-methyl-tetradecanoyl, anteiso-C15) → CDP-1,2-dianteisopentadecanoylglycerol (12-methyl-tetradecanoyl, anteiso-C15) + Diphosphate  (cytosol)
   Genes: SD3246_RS08895

91. anteisopentadecanoyl-CDPdiacylglycerolsn-glycerol-3-phosphate 3-phosphatidyltransferase, EC 2.7.8.5
   CDP-1,2-dianteisopentadecanoylglycerol (12-methyl-tetradecanoyl, anteiso-C15) + Glycerol 3-phosphate → CMP + H+ + Phosphatidylglycerophosphate (12-methyl-tetradecanoyl, anteiso-C15)  (cytosol)
   Genes: SD3246_RS13385

92. anteisopentadecanoyl-Phosphatidylglycerophosphate phosphohydrolase, EC 3.1.3.27
   H2O + Phosphatidylglycerophosphate (12-methyl-tetradecanoyl, anteiso-C15) → Phosphatidylglycerol (12-methyl-tetradecanoyl, anteiso-C15) + phosphate  (cytosol)
   Genes: SD3246_RS09785 or SD3246_RS14650

93. anteisopentadecanoyl-CDPdiacylglycerol-serine O-phosphatidyltransferase, EC 2.7.8.8
   CDP-1,2-dianteisopentadecanoylglycerol (12-methyl-tetradecanoyl, anteiso-C15) + L-serine → CMP + H+ + Phosphatidylserine (12-methyl-tetradecanoyl, anteiso-C15)  (cytosol)
   Genes: SD3246_RS20350

94. anteisopentadecanoyl-phosphatidylserine decarboxylase, EC 4.1.1.65
   H+ + Phosphatidylserine (12-methyl-tetradecanoyl, anteiso-C15) → CO2 + Phosphatidylethanolamine (12-methyl-tetradecanoyl, anteiso-C15)  (cytosol)
   Genes: SD3246_RS27970

95. anteisoheptadecanoyl-glycerol-3-phosphate O-acyltransferase, EC 2.3.1.15
   fa12coa,Anteiso-C17:0 CoA Anteisoheptadecanoyl-CoA + Glycerol 3-phosphate → 1-anteisoheptadecanoyl-sn-glycerol 3-phosphate (14-methyl-hexadecanoyl, anteiso-C17) + CoA  (cytosol)
   Genes: SD3246_RS27470 or (SD3246_RS06315 and SD3246_RS22855)

96. anteisoheptadecanoyl-1-acylglycerol-3-phosphate O-acyltransferase, EC 2.3.1.51
   1-anteisoheptadecanoyl-sn-glycerol 3-phosphate (14-methyl-hexadecanoyl, anteiso-C17) + fa12coa,Anteiso-C17:0 CoA Anteisoheptadecanoyl-CoA → CoA + 1,2-dianteisoheptadecanoyl-sn-glycerol 3-phosphate (14-methyl-hexadecanoyl, anteiso-C17)  (cytosol)
   Genes: SD3246_RS22685

97. anteisoheptadecanoyl-phosphatidate cytidylyltransferase, EC 2.7.7.41
   CTP + H+ + 1,2-dianteisoheptadecanoyl-sn-glycerol 3-phosphate (14-methyl-hexadecanoyl, anteiso-C17) → CDP-1,2-dianteisoheptadecanoylglycerol (14-methyl-hexadecanoyl, anteiso-C17) + Diphosphate  (cytosol)
   Genes: SD3246_RS08895

98. anteisoheptadecanoyl-CDPdiacylglycerolsn-glycerol-3-phosphate 3-phosphatidyltransferase, EC 2.7.8.5
   CDP-1,2-dianteisoheptadecanoylglycerol (14-methyl-hexadecanoyl, anteiso-C17) + Glycerol 3-phosphate → CMP + H+ + Phosphatidylglycerophosphate (14-methyl-hexadecanoyl, anteiso-C17)  (cytosol)
   Genes: SD3246_RS13385

Subsystem: Glycerophospholipid metabolism